Glycolysis / Gluconeogenesis in an organism or community that the file does not name
Subsystem of SRR9220660.asm1 (Gibbons-Lab/2021_microbiome_course_data), a genome-scale metabolic model of an organism or community that the file does not name. It holds 32 reactions and 60 genes.
The model file names no subsystems; reactions are grouped by the subsystem or pathway that their identifiers have in BiGG, VMH, KEGG or MetaCyc, so a group may be only a fragment of its pathway.

- H2O + Salicin 6-phosphate <=> 2-(Hydroxymethyl)phenol + D-Glucose 6-phosphate in the cytosol. 6-phospho-beta-glucosidase (EC 3.2.1.86), encoded by k141_463_84.
- D-Glucose 6-phosphate + H2O => D-Glucose + Phosphate in the cytosol. Glucose-6-phosphate phosphatase (EC 3.1.3.58, 3.1.3.9), encoded by k141_610_21 or k141_700_182 or k141_839_23.
- Alpha D-glucose <=> D-Glucose in the cytosol. GalMr_2, no gene assigned.
- ATP + D-Glucose => ADP + D-Glucose 6-phosphate + H+ in the cytosol. Hexokinase (D-glucose:ATP) (EC 2.7.1.1, 2.7.1.2), encoded by k141_365_24 or k141_670_200 or k141_700_101.
- D-Glucose 6-phosphate <=> D-Fructose 6-phosphate in the cytosol. Glucose-6-phosphate isomerase (EC 5.3.1.9), encoded by k141_761_32 or k141_949_134.
- D-Fructose 6-phosphate <=> Dihydroxyacetone + Glyceraldehyde 3-phosphate in the cytosol. Fructose 6-phosphate aldolase (EC 4.1.2), encoded by k141_610_24 or k141_777_117.
- D-Fructose 1,6-bisphosphate <=> Dihydroxyacetone phosphate + Glyceraldehyde 3-phosphate in the cytosol. Fructose-bisphosphate aldolase (EC 4.1.2.13), encoded by k141_463_58 or k141_670_125 or k141_689_155 or k141_689_156 or k141_703_161.
- Dihydroxyacetone phosphate <=> Glyceraldehyde 3-phosphate in the cytosol. Triose-phosphate isomerase (EC 5.3.1.1), encoded by k141_463_57 or k141_777_86.
- Glyceraldehyde 3-phosphate + NAD+ + Phosphate <=> 3-Phospho-D-glyceroyl phosphate + H+ + NADH in the cytosol. Glyceraldehyde-3-phosphate dehydrogenase (EC 1.2.1.12, 1.2.1.59), encoded by k141_273_15 or k141_463_56 or k141_703_167.
- 3-Phospho-D-glyceroyl phosphate + H+ + NADPH => Glyceraldehyde 3-phosphate + NADP+ + Phosphate in the cytosol. Glyceraldehyde-3-phosphate dehydrogenase (NAD(P)+) (phosphorylating) (EC 1.2.1.13, 1.2.1.59), encoded by k141_273_15 or k141_463_56.
- Glyceraldehyde 3-phosphate + H2O + NADP+ => 3-Phospho-D-glycerate + 2 H+ + NADPH in the cytosol. GD3P2, encoded by k141_700_54.
- 3-Phospho-D-glycerate + ATP <=> 3-Phospho-D-glyceroyl phosphate + ADP in the cytosol. Phosphoglycerate kinase (EC 2.7.2.3), encoded by k141_463_57.
- D-Glycerate 2-phosphate <=> 3-Phospho-D-glycerate in the cytosol. Phosphoglycerate mutase (EC 5.4.2.1, 5.4.2.11, 5.4.2.12), encoded by k141_242_51 or k141_658_43 or k141_761_145.
- Beta D glucose 6 phosphate <=> D-Fructose 6-phosphate in the cytosol. Glucose 6 phosphate isomerase (EC 5.3.1.9), encoded by k141_949_134.
- ATP + D-Fructose 6-phosphate => ADP + D-Fructose 1,6-bisphosphate + H+ in the cytosol. Phosphofructokinase (EC 2.7.1.11), encoded by k141_703_112 or k141_777_83 or (k141_703_112 and k141_777_83).
- D-Fructose 1,6-bisphosphate + H2O => D-Fructose 6-phosphate + Phosphate in the cytosol. Fructose-bisphosphatase (EC 3.1.3.11), encoded by k141_10_86 or k141_170_12 or k141_170_25 or k141_463_48 or k141_518_33 or k141_777_92.
- Alpha-D-glucose 6 phosphate <=> D-Fructose 6-phosphate in the cytosol. Glucose-6-phosphateisomerase,glycosome, encoded by k141_949_134.
- Ethanol + NADP+ <=> Acetaldehyde + H+ + NADPH in the cytosol. Alcohol dehydrogenase (ethanol, NADP) (EC 1.1.1.1, 1.1.1.184, 1.1.1.2, 1.1.1.21, 1.1.1.71), encoded by k141_10_98 or k141_391_180 or k141_545_18 or k141_670_7.
- D-Glycerate 2-phosphate <=> H2O + Phosphoenolpyruvate in the cytosol. Enolase (EC 4.2.1.11), encoded by k141_463_217.
- ADP + H+ + Phosphoenolpyruvate => ATP + Pyruvate in the cytosol. Pyruvate kinase (EC 2.7.1.40), encoded by k141_703_247 or k141_703_65 or k141_704_1.
- L-Lactate + NAD+ <=> H+ + NADH + Pyruvate in the cytosol. L-lactate dehydrogenase (EC 1.1.1.27), encoded by k141_670_214 or k141_831_60.
- CoA + NAD+ + Pyruvate => Acetyl-CoA + CO2 + NADH in the cytosol. Pyruvate dehydrogenase (EC 1.2.1.51, 1.2.4.1, 1.8.1.4, 2.3.1.12), encoded by k141_761_263 or (k141_242_82 and k141_761_261) or (k141_391_204 and k141_761_262) or (k141_761_262 and k141_761_263) or (k141_242_82 and k141_391_204 and k141_761_261) or (k141_761_261 and k141_761_262 and k141_761_263).
- CoA + 2 Oxidized ferredoxin + Pyruvate => Acetyl-CoA + CO2 + 2 Reduced ferredoxin + H+ in the cytosol. Pyruvate-ferredoxin oxidoreductase (EC 1.2.7.1, 1.2.7.11), encoded by k141_93_8.
- ATP + H2O + Pyruvate => AMP + 2 H+ + Phosphoenolpyruvate + Phosphate in the cytosol. Phosphoenolpyruvate synthase (EC 2.7.9.2), encoded by k141_703_92.
- D-Glucose 1-phosphate + H2O => D-Glucose + Phosphate in the cytosol. Glucose-1-phosphatase (EC 3.1.3.10), encoded by k141_518_33 or k141_700_182 or k141_777_14.
- D-Glucose 1-phosphate + H2O => D-Glucose + Phosphate in the periplasm. Glucose-1-phosphatase (EC 3.1.3.10), encoded by k141_152_74 or k141_391_130.
- Dihydrolipolprotein H2S2X + NAD+ => H+ + Lipoylprotein S2X + NADH in the cytosol. Glycine-cleavage complex (EC 1.8.1.4), encoded by k141_391_204 or k141_761_263 or (k141_391_204 and k141_761_263) or (k141_463_82 and k141_463_83 and k141_761_263).
- ATP + D-Glucose 1-phosphate + H+ => ADPglucose + Diphosphate in the cytosol. Glucose-1-phosphate adenylyltransferase (EC 2.7.7.27), encoded by k141_245_1 or k141_250_121.
- ATP + Alpha D-glucose => ADP + Alpha-D-glucose 6 phosphate + H+ in the cytosol. Glucokinase/hexokinase (glc-A), encoded by k141_365_24.
- GTP + Oxaloacetate => CO2 + GDP + Phosphoenolpyruvate in the cytosol. Phosphoenolpyruvate carboxykinase (GTP) (EC 4.1.1.32), encoded by k141_250_154.
- Glycogen C6H10O5 => Branching glycogen in the cytosol. 1,4-alpha-glucan branching enzyme (glycogen -> bglycogen) (EC 2.4.1.18), encoded by k141_250_119.
- Branching glycogen => Glycogen C6H10O5 in the cytosol. Glycogen debranching enzyme (bglycogen -> glycogen) (EC 2.4.1.18), encoded by k141_250_120.